One subsystem of AGORA2 Staphylococcus aureus M0250, a genome-scale metabolic model of Staphylococcus aureus M0250, version 2.01: 11 reactions and 3 genes.

1. Cobinamide adenyltransferase, EC 2.5.1.17
   ATP + Cobinamide + H+ ⇌ Adenosyl cobinamide + triphosphate(5-)  (cytosol)

2. Adenosyl cobinamide kinase, EC 2.7.1.156
   Adenosyl cobinamide + ATP → Adenosyl cobinamide phosphate + ADP + H+  (cytosol)

3. Adenosyl cobinamide phosphate guanyltransferase, EC 2.7.1.156
   Adenosyl cobinamide phosphate + GTP + H+ → Adenosine-GDP-cobinamide + Diphosphate  (cytosol)

4. Adenosylcobalamin 5-phosphate synthase, EC 3.1.3.73
   Adenosine-GDP-cobinamide + N1-(alpha-D-ribosyl)-5,6-dimethylbenzimidazole → Adenosylcobalamin + GMP + H+  (cytosol)

5. cob(I)alamin adenosyltransferase, EC 2.5.1.17
   ATP + Cob(I)alamin + H+ ⇌ Adenosylcobalamin + triphosphate(5-)  (cytosol)

6. Oxygen Independent coproporphyrinogen-III oxidase, EC 1.3.99.22
   2 S-Adenosyl-L-methionine + Coproporphyrinogen III → 2 CO2 + 2 5-Deoxyadenosine + 2 L-methionine + Protoporphyrinogen IX  (cytosol)

7. alpha-ribazole 5-phosphate phosphatase, EC 3.1.3.-
   N1-(5-Phospho-alpha-D-ribosyl)-5,6-dimethylbenzimidazole + H2O → phosphate + N1-(alpha-D-ribosyl)-5,6-dimethylbenzimidazole  (cytosol)

8. S adenosyl L methionine uroporphyrinogen III C methyltransferase
   S-Adenosyl-L-methionine + Uroporphyrinogen III ⇌ S-Adenosyl-L-homocysteine + H+ + Precorrin 1  (cytosol)
   Genes: UGK_RS07385

9. S adenosyl L methionine precorrin 1 C methyltransferase
   S-Adenosyl-L-methionine + Precorrin 1 ⇌ S-Adenosyl-L-homocysteine + dihydrosirohydrochlorin  (cytosol)
   Genes: UGK_RS07385

10. sirohydrochlorin dehydrogenase (NAD), EC 1.3.1.76, 2.1.1.107
   dihydrosirohydrochlorin + NAD+ → H+ + NADH + sirohydrochlorin  (cytosol)
   Genes: 1158518.3.633_2.peg or 1158518.3.850_1.peg

11. sirohydrochlorin ferrochelatase, EC 2.1.1.107, 1.3.1.76, 4.99.1.4
   Fe2+ + sirohydrochlorin → 3 H+ + Siroheme  (cytosol)

Subsystem: Vitamin B12 metabolism